Lachnobacterium_bovis_C6A12_[LacbovC6A12_FD]-draft (thh32/MiMiC2): cis-vaccenate biosynthesis
Organism: Lachnobacterium bovis C6A12
19 reactions and 3 genes.

- NADP + R-3-hydroxypalmitoyl-acyl-carrierprotein- <=> H+ + NADPH + 3-oxohexadecanoyl-acp in the cytosol. (3R)-3-Hydroxypalmitoyl-[acyl-carrier-protein]:NADP+ oxidoreductase (EC 1.1.1.100), encoded by scaffold00005_106793_107506.
- NADP + D-3-Hydroxyhexanoyl-[acp] <=> H+ + NADPH + 3-Oxohexanoyl-[acp] in the cytosol. (3R)-3-Hydroxyhexanoyl-[acyl-carrier-protein]:NADP+ oxidoreductase (EC 1.1.1.100), encoded by scaffold00005_106793_107506.
- NADP + (R)-3-Hydroxybutanoyl-[acyl-carrier protein] <=> H+ + NADPH + Acetoacetyl-ACP in the cytosol. (3R)-3-Hydroxybutanoyl-[acyl-carrier protein]:NADP+ oxidoreductase (EC 1.1.1.100), encoded by scaffold00005_106793_107506.
- NADP + D-3-Hydroxydodecanoyl-[acp] <=> H+ + NADPH + 3-oxododecanoyl-acp in the cytosol. (3R)-3-Hydroxydodecanoyl-[acyl-carrier-protein]:NADP+ oxidoreductase (EC 1.1.1.100), encoded by scaffold00005_106793_107506.
- NADP + (R)-3-Hydroxyoctanoyl-[acyl-carrier protein] <=> H+ + NADPH + 3-oxooctanoyl-acp in the cytosol. (3R)-3-Hydroxyoctanoyl-[acyl-carrier-protein]:NADP+ oxidoreductase (EC 1.1.1.100), encoded by scaffold00005_106793_107506.
- NADP + HMA <=> H+ + NADPH + 3-oxotetradecanoyl-acp in the cytosol. (3R)-3-Hydroxytetradecanoyl-[acyl-carrier-protein]:NADP+ oxidoreductase (EC 1.1.1.100), encoded by scaffold00005_106793_107506.
- H+ + Octanoyl-ACP + Malonyl-acyl-carrierprotein- => CO2 + 3-oxodecanoyl-acp + ACP in the cytosol. Octanoyl-[acyl-carrier protein]:malonyl-[acyl-carrier-protein] C-acyltransferase (decarboxylating) (EC 2.3.1.179, 2.3.1.41), encoded by scaffold00005_107554_108795 or scaffold00005_102789_103712.
- H+ + NADPH + 3-oxodecanoyl-acp => NADP + (R)-3-Hydroxydecanoyl-[acyl-carrier protein] in the cytosol. (3R)-3-Hydroxydecanoyl-[acyl-carrier-protein]:NADP+ oxidoreductase (EC 1.1.1.100), encoded by scaffold00005_106793_107506.
- H+ + Malonyl-acyl-carrierprotein- + Myristoyl-ACP => CO2 + 3-oxohexadecanoyl-acp + ACP in the cytosol. Tetradecanoyl-[acyl-carrier protein]:malonyl-[acyl-carrier-protein] C-acyltransferase (decarboxylating) (EC 2.3.1.179, 2.3.1.41), encoded by scaffold00005_107554_108795 or scaffold00005_102789_103712.
- H+ + Malonyl-acyl-carrierprotein- + Dodecanoyl-ACP => CO2 + 3-oxotetradecanoyl-acp + ACP in the cytosol. dodecanoyl-[acyl-carrier-protein]:malonyl-[acyl-carrier-protein] C-acyltransferase (decarboxylating) (EC 2.3.1.179, 2.3.1.41), encoded by scaffold00005_107554_108795 or scaffold00005_102789_103712.
- H+ + Malonyl-acyl-carrierprotein- + Butyryl-ACP => CO2 + 3-Oxohexanoyl-[acp] + ACP in the cytosol. butyryl-[acyl-carrier protein]:malonyl-[acyl-carrier-protein] C-acyltransferase (decarboxylating) (EC 2.3.1.179, 2.3.1.41), encoded by scaffold00005_107554_108795 or scaffold00005_102789_103712.
- H+ + Malonyl-acyl-carrierprotein- + Acetyl-ACP => CO2 + Acetoacetyl-ACP + ACP in the cytosol. Acyl-[acyl-carrier-protein]:malonyl-[acyl-carrier-protein] C-acyltransferase (decarboxylating) (EC 2.3.1.179, 2.3.1.41), encoded by scaffold00005_107554_108795 or scaffold00005_102789_103712.
- H+ + Malonyl-acyl-carrierprotein- + Decanoyl-ACP => CO2 + 3-oxododecanoyl-acp + ACP in the cytosol. Decanoyl-[acyl-carrier protein]:malonyl-[acyl-carrier-protein] C-acyltransferase (decarboxylating) (EC 2.3.1.179, 2.3.1.41), encoded by scaffold00005_107554_108795 or scaffold00005_102789_103712.
- H+ + Malonyl-acyl-carrierprotein- + Hexanoyl-ACP => CO2 + 3-oxooctanoyl-acp + ACP in the cytosol. hexanoyl-[acyl-carrier protein]:malonyl-[acyl-carrier-protein] C-acyltransferase (decarboxylating) (EC 2.3.1.179, 2.3.1.41), encoded by scaffold00005_107554_108795 or scaffold00005_102789_103712.
- H+ + NADPH + 3-oxo-cis-dodec-5-enoyl-[acyl-carrier protein] <=> NADP + (R)-3-hydroxy-cis-dodec-5-enoyl-[acyl-carrier protein] in the cytosol. 3-oxoacyl-[acyl-carrier-protein] reductase (n-C12:1) (EC 1.1.1.100), encoded by scaffold00005_106793_107506.
- H+ + NADPH + 3-oxo-cis-myristol-7-eoyl-[acyl-carrier protein] <=> NADP + (R)-3-hydroxy-cis-myristol-7-eoyl-[acyl-carrier protein] in the cytosol. 3-oxoacyl-[acyl-carrier-protein] reductase (n-C14:1) (EC 1.1.1.100), encoded by scaffold00005_106793_107506.
- H+ + NADPH + 3-oxo-cis-palm-9-eoyl-[acyl-carrier protein] <=> NADP + (R)-3-hydroxy-cis-palm-9-eoyl-[acyl-carrier protein] in the cytosol. 3-oxoacyl-[acyl-carrier-protein] reductase (n-C16:1) (EC 1.1.1.100), encoded by scaffold00005_106793_107506.
- H+ + NADPH + 3-Oxooctadecanoyl-[acyl-carrier protein] <=> NADP + R-3-Hydroxyoctadecanoyl-acyl-carrierprotein- in the cytosol. 3-oxoacyl-[acyl-carrier-protein] reductase (n-C18:0) (EC 1.1.1.100), encoded by scaffold00005_106793_107506.
- H+ + NADPH + 3-oxo-cis-vacc-11-enoyl-[acyl-carrier protein] <=> NADP + (R)-3-hydroxy-cis-vacc-11-enoyl-[acyl-carrier protein] in the cytosol. 3-oxoacyl-[acyl-carrier-protein] reductase (n-C18:1) (EC 1.1.1.100), encoded by scaffold00005_106793_107506.